Reactions with no subsystem in Streptomyces cattleya (strain ATCC 35852 / DSM 46488 / JCM 4925 / NBRC 14057 / NRRL 8057) (part 5 of 8)
Subsystem of Path2Models BMID000000142284, a genome-scale metabolic model of Streptomyces cattleya (strain ATCC 35852 / DSM 46488 / JCM 4925 / NBRC 14057 / NRRL 8057). It holds 1010 reactions and 844 genes.

489. MNXR61575_i, EC 2.4.1.36
   H(+) + alpha-D-glucose 6-phosphate(2-) + GDP-D-glucose <=> H(+) + GDP(2-) + alpha,alpha-trehalose 6-phosphate(2-)  (intracellular)

490. MNXR55552_i, EC 2.7.6.5
   H(+) + guanosine 3',5'-bis(diphosphate) + AMP <=> ATP + GDP(2-)  (intracellular)
   Genes: MetaCyc_GJCM_4604_MONOMER

491. MNXR63988_i, EC 1.17.4.-
   H2O + dGDP + an oxidized NrdH glutaredoxin-like protein <=> GDP(2-) + a reduced NrdH glutaredoxin-like protein  (intracellular)

492. MNXR63987_i, EC 1.17.4.-
   H2O + dADP + an oxidized NrdH glutaredoxin-like protein <=> ADP + a reduced NrdH glutaredoxin-like protein  (intracellular)

493. MNXR62119_i, EC 1.17.4.-
   CDP + an oxidized NrdH glutaredoxin-like protein <=> H2O + dCDP + a reduced NrdH glutaredoxin-like protein  (intracellular)

494. MNXR63986_i, EC 1.17.4.-
   UDP + a reduced NrdH glutaredoxin-like protein <=> H2O + dUDP + an oxidized NrdH glutaredoxin-like protein  (intracellular)

495. MNXR54908_i
   H(+) + (S)-lactate + GTP <=> H(+) + (2S)-2-phospholactate + GDP(2-)  (intracellular)

496. MNXR61585_i, EC 2.4.1.57
   H(+) + 1-phosphatidyl-myo-inositol 2-mannose + GDP(2-) <=> a 1-phosphatidyl-1D-myo-inositol + GDP-alpha-D-mannose  (intracellular)
   Genes: MetaCyc_GJCM_5346_MONOMER

497. RXN-14063
   adenosylcobinamide + GTP <=> adenosylcobinamide phosphate(1-) + GDP(2-) + H(+)  (intracellular)
   Genes: MetaCyc_GJCM_1294_MONOMER

498. MNXR61609_i, EC 2.7.1.156
   H(+) + a purine diphosphate + adenosylcobinamide phosphate(1-) <=> a purine triphosphate + adenosylcobinamide  (intracellular)
   Genes: MetaCyc_GJCM_1294_MONOMER

499. Itaconate:CoA ligase (GDP-forming), EC 6.2.1.4
   H(+) + CoA + itaconate(2-) + GTP <=> itaconyl-CoA(5-) + GDP(2-) + phosphate  (intracellular)
   Genes: MetaCyc_GJCM_3735_MONOMER or MetaCyc_GJCM_3736_MONOMER
   KEGG R02405

500. MNXR22870_i, EC 2.4.1.-
   H(+) + alpha,alpha-trehalose 6-phosphate(2-) + ADP <=> alpha-D-glucose 6-phosphate(2-) + ADP-D-glucose  (intracellular)

501. MNXR63976_i, EC 3.2.1.86
   H2O + methyl β-D-glucoside 6-phosphate <=> methanol + beta-D-glucose 6-phosphate(2-)  (intracellular)
   Genes: MetaCyc_GJCM_1591_MONOMER

502. methanol:hydrogen-peroxide oxidoreductase, EC 1.11.1.21, 1.11.1.6, 1.11.1.7
   2 H2O + formaldehyde <=> methanol + hydrogen peroxide  (intracellular)
   Genes: SCATT_02800 or SCATT_40610 or SCATT_47640 or SCATT_p13140
   KEGG R00602

503. MNXR21002_i, EC 3.1.1.1
   H(+) + methanol + indole-3-acetate <=> methyl indole-3-acetate + H2O  (intracellular)
   Genes: MetaCyc_GJCM_5998_MONOMER or MetaCyc_GJCM_6083_MONOMER or MetaCyc_GJCM_6115_MONOMER or MetaCyc_GJCM_6382_MONOMER or MetaCyc_GJCM_7073_MONOMER

504. MNXR62209_i, EC 3.1.1.1
   H2O + methyl (-)-jasmonate <=> H(+) + methanol + jasmonate  (intracellular)
   Genes: MetaCyc_GJCM_5998_MONOMER or MetaCyc_GJCM_6083_MONOMER or MetaCyc_GJCM_6115_MONOMER or MetaCyc_GJCM_6382_MONOMER or MetaCyc_GJCM_7073_MONOMER

505. MNXR24752_i, EC 3.1.1.1
   H(+) + methanol + salicylate <=> methyl salicylate + H2O  (intracellular)
   Genes: MetaCyc_GJCM_5998_MONOMER or MetaCyc_GJCM_6083_MONOMER or MetaCyc_GJCM_6115_MONOMER or MetaCyc_GJCM_6382_MONOMER or MetaCyc_GJCM_7073_MONOMER

506. MNXR63104_i, EC 3.2.1.21
   H2O + neolinustatin <=> beta-D-glucose + lotaustralin  (intracellular)
   Genes: MetaCyc_GJCM_98_MONOMER

507. MNXR20373_i, EC 2.7.1.6
   H(+) + alpha-D-galactose 1-phosphate(2-) + ADP <=> ATP + alpha-D-galactose  (intracellular)
   Genes: MetaCyc_GJCM_2151_MONOMER

508. MNXR21524_i, EC 3.2.1.22
   stachyose + H2O <=> alpha-D-galactose + raffinose  (intracellular)
   Genes: MetaCyc_GJCM_6314_MONOMER or MetaCyc_GJCM_5685_MONOMER

509. MNXR6513_i, EC 3.2.1.-, 3.2.1.22
   H2O + raffinose <=> sucrose + alpha-D-galactose  (intracellular)
   Genes: MetaCyc_GJCM_6314_MONOMER or MetaCyc_GJCM_5685_MONOMER

510. MNXR62547_i, EC 3.2.1.22
   A + alpha-D-galactose <=> H2O + alpha-D-galactoside  (intracellular)
   Genes: MetaCyc_GJCM_6314_MONOMER or MetaCyc_GJCM_5685_MONOMER

511. MNXR8754_i, EC 5.1.3.3, 5.1.3.-
   beta-D-galactose <=> alpha-D-galactose  (intracellular)
   Genes: MetaCyc_GJCM_144_MONOMER

512. MNXR21402_i
   N-acetylmuramoyl-L-alanyl-D-isoglutaminyl-N-(β-D-asparatyl)-L-lysyl-D-alanine-diphosphoundecaprenyl-N-acetylglucosamine + NH4(+) <=> N-acetylmuramoyl-L-alanyl-D-isoglutaminyl-N-(β-D-asparaginyl)-L-lysyl-D-alanine-diphosphoundecaprenyl-N-acetylglucosamine + H2O  (intracellular)

513. MNXR62355_i, EC 2.4.1.129
   H(+) + a peptidoglycan dimer (tetrapeptide) + Undecaprenyl diphosphate <=> 2 N-acetylmuramoyl-L-alanyl-D-isoglutaminyl-N-(β-D-asparaginyl)-L-lysyl-D-alanine-diphosphoundecaprenyl-N-acetylglucosamine  (intracellular)

514. MNXR21404_i
   H(+) + N-acetylmuramoyl-L-alanyl-D-glutamyl-L-lysyl-D-alanine-diphosphoundecaprenyl-N-acetylglucosamine + NH4(+) <=> H(+) + N-acetylmuramoyl-L-alanyl-D-isoglutaminyl-L-lysyl-D-alanyl-diphosphoundecaprenyl-N-acetylglucosamine + H2O  (intracellular)

515. MNXR21403_i, EC 6.3.1.12
   H(+) + N-acetylmuramoyl-L-alanyl-D-isoglutaminyl-N-(β-D-asparatyl)-L-lysyl-D-alanine-diphosphoundecaprenyl-N-acetylglucosamine + ADP + phosphate <=> N-acetylmuramoyl-L-alanyl-D-isoglutaminyl-L-lysyl-D-alanyl-diphosphoundecaprenyl-N-acetylglucosamine + ATP + D-aspartate(1-)  (intracellular)

516. MNXR24220_i, EC 1.7.2.2
   7 H(+) + nitrite + 6 a reduced cytochrome c552 <=> 6 an oxidized cytochrome c552 + NH4(+) + 2 H2O  (intracellular)
   Genes: MetaCyc_GJCM_5504_MONOMER

517. ammonia monooxygenase, EC 1.14.99.39
   H2O + hydroxylamine + an oxidized electron acceptor <=> NH4(+) + AH2 + dioxygen  (intracellular)
   KEGG R09519

518. MNXR62055_i, EC 1.14.-.-
   H2O + 3-demethylubiquinol-8 + an oxidized electron acceptor <=> 5-methoxy-2-methyl-3-octaprenylhydroquinone + AH2 + dioxygen  (intracellular)

519. MNXR36762_i, EC 2.1.1.201
   H(+) + 5-methoxy-2-methyl-3-octaprenylhydroquinone + S-adenosyl-L-homocysteine <=> S-adenosyl-L-methionine + 6-methoxy-2-octaprenylhydroquinone  (intracellular)

520. MNXR36761_i, EC 1.14.13.-
   H2O + NADP(+) + 6-methoxy-2-octaprenylhydroquinone <=> H(+) + 2-methoxy-6-(all-trans-octaprenyl)phenol + dioxygen + NADPH  (intracellular)

521. MNXR20997_i, EC 1.3.3.6
   dioxygen + OPC8-CoA <=> hydrogen peroxide + OPC8-trans-2-enoyl-CoA  (intracellular)
   Genes: MetaCyc_GJCM_6625_MONOMER or MetaCyc_GJCM_7083_MONOMER

522. MNXR20998_i, EC 1.3.3.6
   dioxygen + OPC6-CoA <=> hydrogen peroxide + OPC6-trans-2-enoyl-CoA  (intracellular)
   Genes: MetaCyc_GJCM_6625_MONOMER or MetaCyc_GJCM_7083_MONOMER

523. MNXR20999_i, EC 1.3.3.6
   dioxygen + OPC4-CoA <=> hydrogen peroxide + OPC4-trans-2-enoyl-CoA  (intracellular)
   Genes: MetaCyc_GJCM_6625_MONOMER or MetaCyc_GJCM_7083_MONOMER

524. MNXR22297_i, EC 1.3.3.6
   hydrogen peroxide + trans-oct-2-enoyl-CoA <=> octanoyl-CoA(4-) + dioxygen  (intracellular)

525. MNXR22199_i, EC 1.3.3.6
   a cis-5-enoyl-CoA + dioxygen <=> a trans2,cis-5-dienoyl-CoA + hydrogen peroxide  (intracellular)
   Genes: MetaCyc_GJCM_6625_MONOMER or MetaCyc_GJCM_7083_MONOMER

526. MNXR26467_i, EC 1.7.3.3
   H(+) + urate + H2O + dioxygen <=> 5-hydroxyisouric acid + hydrogen peroxide  (intracellular)
   Genes: MetaCyc_GJCM_4817_MONOMER

527. MNXR63840_i, EC 1.1.3.41
   dioxygen + polyol <=> hydrogen peroxide + an aldose  (intracellular)
   Genes: MetaCyc_GJCM_7019_MONOMER

528. xylitol:oxygen oxidoreductase, EC 1.1.3.41
   dioxygen + xylitol <=> hydrogen peroxide + alpha-D-xylose  (intracellular)
   Genes: MetaCyc_GJCM_7019_MONOMER
   KEGG R07152

529. L-phenylalanine,tetrahydrobiopterin:oxygen oxidoreductase(4-hydroxylating), EC 1.14.16.1
   5,6,7,8-tetrahydrobiopterin + dioxygen + L-phenylalanine <=> 4a-hydroxytetrahydrobiopterin + L-tyrosine zwitterion  (intracellular)
   KEGG R07211

530. R07465
   2-iminoacetate + C15815 + L-tyrosine zwitterion <=> 4-methyl-5-(2-phosphonatooxyethyl)thiazole(2-)  (intracellular)
   Genes: SCATT_12300
   KEGG R07465

531. R07464
   4-methyl-5-(2-phosphonatooxyethyl)thiazole(2-) <=> C15815 + 1-deoxy-D-xylulose 5-phosphate(2-) + L-tyrosine zwitterion  (intracellular)
   Genes: SCATT_12300
   KEGG R07464

532. RXN-14007
   1-methylthio-xylulose 5-phosphate: C6H11O7PS + 2 H(+) <=> 1-deoxy-D-xylulose 5-phosphate(2-) + methanethiol  (intracellular)

533. MNXR20711_i
   H(+) + 3-hydroxybenzoyl-CoA(4-) + dioxygen <=> CoA + 2,5-dihydroxybenzoate  (intracellular)

534. benzoyl-CoA,NADPH:oxygen oxidoreductase (3-hydroxylating), EC 1.14.13.58
   H(+) + benzoyl-CoA + dioxygen + NADPH <=> 3-hydroxybenzoyl-CoA(4-) + H2O + NADP(+)  (intracellular)
   KEGG R02449

535. RXN-14014
   (4S)-4-hydroxy-2,3,4,5-tetrahydro-(2S)-dipicolinate + NADPH + H(+) <=> (S)-2,3,4,5-tetrahydrodipicolinate(2-) + NADP(+) + H2O  (intracellular)
   Genes: MetaCyc_GJCM_4552_MONOMER

536. MNXR18770_i, EC 1.1.1.-
   H(+) + NADPH + 4-(3'-acetyl-5'-hydroxy-4'-oxo-1',4'-dihydronapthalen-2'-yl)-3-oxobutanoate <=> NADP(+) + (S)-4-(3'-acetyl-5'-hydroxy-4'-oxo-1',4'-dihydronapthalen-2'-yl)-3-hydroxybutanoate  (intracellular)

537. MNXR24265_i, EC 1.6.5.-
   3 H(+) + methyl-1,4-benzoquinone + NADPH <=> methyl-1,4-benzoquinol + NADP(+)  (intracellular)
   Genes: MetaCyc_GJCM_6544_MONOMER

538. RXN-14050
   1-pyrroline-3-hydroxy-5-carboxylate + NADP(+) + 2 H2O <=> NADPH + H(+) + 4-hydroxy-L-glutamate: C5H8NO5  (intracellular)
   Genes: MetaCyc_GJCM_4391_MONOMER

539. NADPH:acceptor oxidoreductase, EC 1.6.99.1, 1.6.99.6
   H(+) + NADPH + an oxidized electron acceptor <=> AH2 + NADP(+)  (intracellular)
   Genes: MetaCyc_GJCM_848_MONOMER
   KEGG R00282

540. formate:acceptor oxidoreductase, EC 1.1.99.33
   H(+) + formate + an oxidized electron acceptor <=> CO(2) + AH2  (intracellular)
   Genes: MetaCyc_GJCM_5502_MONOMER or MetaCyc_GJCM_5503_MONOMER
   KEGG R09481

541. hydrogen:(acceptor) oxidoreductase, EC 1.12.1.2, 1.12.2.1, 1.12.99.6
   AH2 <=> an oxidized electron acceptor + H2  (intracellular)
   Genes: MetaCyc_GJCM_798_MONOMER
   KEGG R07182

542. MNXR61977_i, EC 1.14.99.3
   2 H(+) + 3 AH2 + heme b + 3 dioxygen <=> Fe(2+) + 3 H2O + biliverdin(2-) + carbon monoxide + 3 an oxidized electron acceptor  (intracellular)
   Genes: MetaCyc_GJCM_1355_MONOMER

543. AMP,sulfite:acceptor oxidoreductase (adenosine-5'-phosphosulfate-forming), EC 1.8.99.2
   2 H(+) + AMP + HSO(3)(-) + an oxidized electron acceptor <=> AH2 + adenosine 5'-phosphosulfate  (intracellular)
   Genes: MetaCyc_GJCM_4766_MONOMER
   KEGG R00860

544. MNXR62220_i
   H(+) + H2O + phosphonoformaldehyde + an oxidized electron acceptor <=> AH2 + phosphonatoformate  (intracellular)

545. MNXR62221_i
   5 H(+) + phosphonoformaldehyde + an oxidized electron acceptor <=> AH2 + hydroxymethylphosphonate  (intracellular)

546. donor:hydrogen-peroxide oxidoreductase, EC 1.11.1.16, 1.11.1.21, 1.11.1.7
   2 H2O + an oxidized electron acceptor <=> hydrogen peroxide + AH2  (intracellular)
   Genes: MetaCyc_GJCM_6297_MONOMER or MetaCyc_GJCM_270_MONOMER
   KEGG R03532

547. hydrogen:ferredoxin oxidoreductase, EC 1.12.7.2, 1.12.99.-
   2 H(+) + reduced ferredoxin <=> oxidized ferredoxin + H2  (intracellular)
   Genes: MetaCyc_GJCM_798_MONOMER
   KEGG R00019

548. MNXR62453_i, EC 4.1.1.-
   CoA + oxidized ferredoxin + 5-chloro-4-hydroxy-2-oxopentanoate <=> 4-chloro-3-hydroxybutyryl-CoA + CO(2) + reduced ferredoxin  (intracellular)

549. MNXR21671_i, EC 4.2.1.-
   4-chloro-3-hydroxybutyryl-CoA <=> 4-chloro-crotonyl-CoA + H2O  (intracellular)

550. MNXR22038_i
   H(+) + a reduced hydrogenase 3 + CO(2) <=> an oxidized hydrogenase 3 + formate  (intracellular)
   Genes: MetaCyc_GJCM_5502_MONOMER or MetaCyc_GJCM_5503_MONOMER

551. MNXR62576_i
   2 H(+) + a reduced hydrogenase 3 <=> an oxidized hydrogenase 3 + H2  (intracellular)
   Genes: MetaCyc_GJCM_798_MONOMER

552. Hydrogen:NAD+ oxidoreductase, EC 1.12.1.2, 1.8.1.15
   H(+) + NADH(2-) <=> NAD(+) + H2  (intracellular)
   Genes: MetaCyc_GJCM_798_MONOMER
   KEGG R00700

553. hydrogen:NADP+ oxidoreductase, EC 1.12.1.2, 1.12.1.3
   H(+) + NADPH <=> NADP(+) + H2  (intracellular)
   Genes: MetaCyc_GJCM_798_MONOMER
   KEGG R07181

554. RXN-14023
   glycolaldehyde + H(+) + NADPH <=> ethylene glycol + NADP(+)  (intracellular)
   Genes: MetaCyc_GJCM_6513_MONOMER or MetaCyc_GJCM_7352_MONOMER or MetaCyc_GJCM_917_MONOMER or MetaCyc_GJCM_944_MONOMER or MetaCyc_GJCM_1414_MONOMER or MetaCyc_GJCM_2385_MONOMER or MetaCyc_GJCM_3836_MONOMER or MetaCyc_GJCM_3837_MONOMER or MetaCyc_GJCM_4509_MONOMER or MetaCyc_GJCM_4517_MONOMER or MetaCyc_GJCM_5459_MONOMER

555. MNXR62516_i, EC 1.2.1.-
   H(+) + H(+) + apo-4'-lycopenoate + NADPH <=> apo-4'-lycopenal + H2O + NADP(+)  (intracellular)
   Genes: MetaCyc_GJCM_6513_MONOMER or MetaCyc_GJCM_7352_MONOMER or MetaCyc_GJCM_917_MONOMER or MetaCyc_GJCM_944_MONOMER or MetaCyc_GJCM_1414_MONOMER or MetaCyc_GJCM_2385_MONOMER or MetaCyc_GJCM_3836_MONOMER or MetaCyc_GJCM_3837_MONOMER or MetaCyc_GJCM_4509_MONOMER or MetaCyc_GJCM_4517_MONOMER or MetaCyc_GJCM_5459_MONOMER

556. MNXR23894_i
   H(+) + a cis-vaccen-2-enoyl-[acp] + NADPH <=> a cis-vaccenoyl-[acp] + NADP(+)  (intracellular)

557. MNXR37890_i, EC 3.1.2.14
   H(+) + cis-vaccenate + holo-[acyl-carrier protein] <=> a cis-vaccenoyl-[acp] + H2O  (intracellular)

558. 2-mercaptoethanesulfonate,acetoacetate:NADP+ oxidoreductase (decarboxylating), EC 1.8.1.5
   acetoacetate + coenzyme M + NADP(+) <=> CO(2) + 2-oxopropyl-CoM(1-) + NADPH  (intracellular)
   KEGG R05713

559. 2-(2-(S)-Hydroxypropylthio)ethanesulfonate dehydrogenase, EC 1.1.1.269
   H(+) + NADH(2-) + 2-oxopropyl-CoM(1-) <=> (S)-2-hydroxypropyl-CoM(1-) + NAD(+)  (intracellular)
   Genes: MetaCyc_GJCM_6162_MONOMER
   KEGG R05690

560. (S)-2-hydroxypropyl-CoM:2-mercaptoethanesulfonate lyase (epoxyalkane-ring-forming), EC 4.4.1.23
   (S)-1,2-epoxypropane + coenzyme M <=> (S)-2-hydroxypropyl-CoM(1-)  (intracellular)
   KEGG R05762

561. RXN-13872
   NAD(+) <=> cyclic ADP-ribose: C15H20N5O13P2 + nicotinamide  (intracellular)

562. RXN-13873
   cyclic ADP-ribose: C15H20N5O13P2 + H2O <=> ADP-D-ribose + H(+)  (intracellular)

563. MNXR19817_i, EC 3.2.2.24
   ADP-D-ribosyl-(dinitrogen reductase) <=> a dinitrogen reductase + ADP-D-ribose  (intracellular)
   Genes: MetaCyc_GJCM_2350_MONOMER

564. MNXR61624_i, EC 1.2.1.-
   CoA + 4-methyl-2-oxopentanoate + NAD(+) <=> NADH(2-) + CO(2) + isovaleryl-CoA  (intracellular)

565. MNXR64023_i, EC 2.3.1.179
   a cis,cis-delta7,19-C38:2-[acp] + a malonyl-[acp] <=> a cis,cis-delta9,21-3-oxo-C40:2-[acp] + CO(2) + holo-[acyl-carrier protein]  (intracellular)
   Genes: MetaCyc_GJCM_137_MONOMER or MetaCyc_GJCM_1493_MONOMER

566. MNXR64037_i, EC 1.1.1.100
   H(+) + a cis,cis-delta9,21-3-oxo-C40:2-[acp] + NADPH <=> a cis,cis-delta9,21-3-hydroxyC40:2-[acp] + NADP(+)  (intracellular)
   Genes: MetaCyc_GJCM_6919_MONOMER or MetaCyc_GJCM_684_MONOMER or MetaCyc_GJCM_1008_MONOMER or MetaCyc_GJCM_1388_MONOMER or MetaCyc_GJCM_3613_MONOMER or MetaCyc_GJCM_5131_MONOMER or MetaCyc_GJCM_5238_MONOMER

567. MNXR20718_i, EC 1.-.-.-
   an oxidized nitroaromatic compound + NADPH <=> a reduced nitroaromatic compound + NADP(+)  (intracellular)
   Genes: MetaCyc_GJCM_3949_MONOMER

568. MNXR62701_i
   H(+) + NADPH + selenodiglutathione(2-) <=> H(+) + NADP(+) + glutathione + glutathioselenol(1-)  (intracellular)

569. MNXR23659_i, EC 2.3.2.2
   hypoglycin A + glutathione <=> hypoglycin B + L-cysteinylglycine  (intracellular)
   Genes: MetaCyc_GJCM_4886_MONOMER

570. MNXR62674_i, EC 1.8.4.9
   3 H(+) + selenous acid + AMP + glutathione disulfide(2-) <=> 2 H(+) + adenosine 5'-phosphoselenate + 2 glutathione  (intracellular)

571. MNXR23862_i, EC 1.3.1.39
   H(+) + NADPH + a crotonyl-[acp] <=> NADP(+) + a butyryl-[acp]  (intracellular)
   Genes: MetaCyc_GJCM_1007_MONOMER or MetaCyc_GJCM_5672_MONOMER

572. MNXR23948_i, EC 1.3.1.9
   H(+) + NADH(2-) + a crotonyl-[acp] <=> a butyryl-[acp] + NAD(+)  (intracellular)

573. MNXR37880_i, EC 2.3.1.41
   CO(2) + a 3-oxo-hexanoyl-[acp] + holo-[acyl-carrier protein] <=> a butyryl-[acp] + a malonyl-[acp]  (intracellular)

574. MNXR63792_i, EC 2.3.1.41
   H(+) + a butyryl-[acp] + malonyl-CoA <=> CoA + CO(2) + a 3-oxo-hexanoyl-[acp]  (intracellular)
   Genes: MetaCyc_GJCM_6182_MONOMER or MetaCyc_GJCM_6291_MONOMER or MetaCyc_GJCM_1494_MONOMER or MetaCyc_GJCM_5659_MONOMER

575. MNXR23864_i, EC 1.1.1.100
   H(+) + NADPH + a 3-oxo-hexanoyl-[acp] <=> an (R)-3-hydroxyhexanoyl-[acp] + NADP(+)  (intracellular)

576. MNXR23865_i, EC 4.2.1.59
   H2O + a trans hex-2-enoyl-[acp] <=> an (R)-3-hydroxyhexanoyl-[acp]  (intracellular)

577. MNXR23872_i, EC 1.3.1.39
   H(+) + NADPH + a trans-Δ2-decenoyl-[acp] <=> NADP(+) + a decanoyl-[acp]  (intracellular)
   Genes: MetaCyc_GJCM_1007_MONOMER or MetaCyc_GJCM_5672_MONOMER

578. MNXR23951_i, EC 1.3.1.9
   H(+) + NADH(2-) + a trans-Δ2-decenoyl-[acp] <=> a decanoyl-[acp] + NAD(+)  (intracellular)

579. MNXR63795_i, EC 2.3.1.41
   H(+) + a decanoyl-[acp] + malonyl-CoA <=> CoA + CO(2) + a 3-oxo-dodecanoyl-[acp]  (intracellular)
   Genes: MetaCyc_GJCM_6182_MONOMER or MetaCyc_GJCM_6291_MONOMER or MetaCyc_GJCM_1494_MONOMER or MetaCyc_GJCM_5659_MONOMER

580. MNXR23874_i, EC 1.1.1.100
   H(+) + NADPH + a 3-oxo-dodecanoyl-[acp] <=> a (R)-3-hydroxydodecanoyl-[acp] + NADP(+)  (intracellular)
   Genes: MetaCyc_GJCM_6919_MONOMER or MetaCyc_GJCM_684_MONOMER or MetaCyc_GJCM_1008_MONOMER or MetaCyc_GJCM_1388_MONOMER or MetaCyc_GJCM_3613_MONOMER or MetaCyc_GJCM_5131_MONOMER or MetaCyc_GJCM_5238_MONOMER

581. MNXR23875_i, EC 4.2.1.59
   H2O + a trans dodec-2-enoyl-[acp] <=> a (R)-3-hydroxydodecanoyl-[acp]  (intracellular)

582. MNXR23869_i, EC 1.3.1.39
   H(+) + NADPH + a trans oct-2-enoyl-[acp] <=> NADP(+) + an octanoyl-[acp]  (intracellular)
   Genes: MetaCyc_GJCM_1007_MONOMER or MetaCyc_GJCM_5672_MONOMER

583. MNXR62757_i, EC 2.3.1.181
   holo-[acyl-carrier protein] + a [glycine-cleavage complex H protein] N6-octanoyl-L-lysine <=> an octanoyl-[acp] + glycine cleavage system lipoyl carrier  (intracellular)
   Genes: MetaCyc_GJCM_1310_MONOMER

584. MNXR23950_i, EC 1.3.1.9
   H(+) + NADH(2-) + a trans oct-2-enoyl-[acp] <=> an octanoyl-[acp] + NAD(+)  (intracellular)

585. MNXR63794_i, EC 2.3.1.41
   H(+) + an octanoyl-[acp] + malonyl-CoA <=> CoA + CO(2) + a 3-oxo-decanoyl-[acp]  (intracellular)
   Genes: MetaCyc_GJCM_6182_MONOMER or MetaCyc_GJCM_6291_MONOMER or MetaCyc_GJCM_1494_MONOMER or MetaCyc_GJCM_5659_MONOMER

586. MNXR23871_i, EC 1.1.1.100
   H(+) + NADPH + a 3-oxo-decanoyl-[acp] <=> NADP(+) + an (R)-3-hydroxydecanoyl-[acp]  (intracellular)
   Genes: MetaCyc_GJCM_6919_MONOMER or MetaCyc_GJCM_684_MONOMER or MetaCyc_GJCM_1008_MONOMER or MetaCyc_GJCM_1388_MONOMER or MetaCyc_GJCM_3613_MONOMER or MetaCyc_GJCM_5131_MONOMER or MetaCyc_GJCM_5238_MONOMER

587. MNXR20342_i, EC 4.2.1.59
   H2O + a trans-Δ2-decenoyl-[acp] <=> an (R)-3-hydroxydecanoyl-[acp]  (intracellular)

588. MNXR23866_i, EC 1.3.1.39
   H(+) + NADPH + a trans hex-2-enoyl-[acp] <=> NADP(+) + a hexanoyl-[acp]  (intracellular)
   Genes: MetaCyc_GJCM_1007_MONOMER or MetaCyc_GJCM_5672_MONOMER

589. MNXR23949_i, EC 1.3.1.9
   H(+) + NADH(2-) + a trans hex-2-enoyl-[acp] <=> a hexanoyl-[acp] + NAD(+)  (intracellular)

590. MNXR63793_i, EC 2.3.1.41
   H(+) + a hexanoyl-[acp] + malonyl-CoA <=> CoA + CO(2) + a 3-oxo-octanoyl-[acp]  (intracellular)
   Genes: MetaCyc_GJCM_6182_MONOMER or MetaCyc_GJCM_6291_MONOMER or MetaCyc_GJCM_1494_MONOMER or MetaCyc_GJCM_5659_MONOMER

591. MNXR23868_i, EC 1.1.1.100
   H(+) + NADPH + a 3-oxo-octanoyl-[acp] <=> a (R)-3-hydroxyoctanoyl-[acp] + NADP(+)  (intracellular)
   Genes: MetaCyc_GJCM_6919_MONOMER or MetaCyc_GJCM_684_MONOMER or MetaCyc_GJCM_1008_MONOMER or MetaCyc_GJCM_1388_MONOMER or MetaCyc_GJCM_3613_MONOMER or MetaCyc_GJCM_5131_MONOMER or MetaCyc_GJCM_5238_MONOMER

592. MNXR20007_i, EC 4.2.1.59
   H2O + a trans oct-2-enoyl-[acp] <=> a (R)-3-hydroxyoctanoyl-[acp]  (intracellular)

593. MNXR23876_i, EC 1.3.1.39
   H(+) + NADPH + a trans dodec-2-enoyl-[acp] <=> NADP(+) + a dodecanoyl-[acp]  (intracellular)
   Genes: MetaCyc_GJCM_1007_MONOMER or MetaCyc_GJCM_5672_MONOMER

594. MNXR23952_i, EC 1.3.1.9
   H(+) + NADH(2-) + a trans dodec-2-enoyl-[acp] <=> a dodecanoyl-[acp] + NAD(+)  (intracellular)

595. MNXR63796_i, EC 2.3.1.41
   H(+) + a dodecanoyl-[acp] + malonyl-CoA <=> CoA + CO(2) + a 3-oxo-myristoyl-[acp]  (intracellular)
   Genes: MetaCyc_GJCM_6182_MONOMER or MetaCyc_GJCM_6291_MONOMER or MetaCyc_GJCM_1494_MONOMER or MetaCyc_GJCM_5659_MONOMER

596. MNXR23878_i, EC 1.1.1.100
   H(+) + NADPH + a 3-oxo-myristoyl-[acp] <=> NADP(+) + an (3R)-3-hydroxymyristoyl-[acp]  (intracellular)
   Genes: MetaCyc_GJCM_6919_MONOMER or MetaCyc_GJCM_684_MONOMER or MetaCyc_GJCM_1008_MONOMER or MetaCyc_GJCM_1388_MONOMER or MetaCyc_GJCM_3613_MONOMER or MetaCyc_GJCM_5131_MONOMER or MetaCyc_GJCM_5238_MONOMER

597. MNXR23879_i, EC 4.2.1.59
   H2O + a trans tetradec-2-enoyl-[acp] <=> an (3R)-3-hydroxymyristoyl-[acp]  (intracellular)

598. MNXR22677_i
   H(+) + N-acetyl-L-2-aminoadipate 6-phosphate + NADPH <=> N-acetyl-L-2-aminoadipate semialdehyde + NADP(+) + phosphate  (intracellular)
   Genes: MetaCyc_GJCM_5286_MONOMER

599. Acyl-[acyl-carrier protein]:NADP+ oxidoreductase, EC 1.3.1.10, 1.3.1.39
   H(+) + a trans-2-enoyl-[acyl-carrier protein] + NADPH <=> NADP(+) + acyl-[acyl-carrier protein]  (intracellular)
   Genes: MetaCyc_GJCM_1007_MONOMER or MetaCyc_GJCM_5672_MONOMER
   KEGG R01404

600. acyl-[acyl-carrier-protein]:NAD+ oxidoreductase, EC 1.3.1.9
   H(+) + NADH(2-) + a trans-2-enoyl-[acyl-carrier protein] <=> NAD(+) + acyl-[acyl-carrier protein]  (intracellular)
   Genes: MetaCyc_GJCM_1007_MONOMER or MetaCyc_GJCM_5672_MONOMER
   KEGG R01403

601. MNXR61508_i, EC 2.3.1.41
   CO(2) + a 3-oxoacyl-[acp] + holo-[acyl-carrier protein] <=> a malonyl-[acp] + acyl-[acyl-carrier protein]  (intracellular)
   Genes: MetaCyc_GJCM_6182_MONOMER or MetaCyc_GJCM_6291_MONOMER or MetaCyc_GJCM_1494_MONOMER or MetaCyc_GJCM_5659_MONOMER

602. MNXR64055_i, EC 2.3.1.179
   a cis,cis-delta17,35-C54:2-[acp] + a malonyl-[acp] <=> a cis,cis-delta19,37-3-oxo-C56:2-[acp] + CO(2) + holo-[acyl-carrier protein]  (intracellular)
   Genes: MetaCyc_GJCM_137_MONOMER or MetaCyc_GJCM_1493_MONOMER

603. MNXR64059_i, EC 1.1.1.100
   H(+) + a cis,cis-delta19,37-3-oxo-C56:2-[acp] + NADPH <=> a cis,cis-delta19,37-3-hydroxy-C56:2-[acp] + NADP(+)  (intracellular)
   Genes: MetaCyc_GJCM_6919_MONOMER or MetaCyc_GJCM_684_MONOMER or MetaCyc_GJCM_1008_MONOMER or MetaCyc_GJCM_1388_MONOMER or MetaCyc_GJCM_3613_MONOMER or MetaCyc_GJCM_5131_MONOMER or MetaCyc_GJCM_5238_MONOMER

604. MNXR23883_i, EC 1.3.1.39
   H(+) + NADPH + a trans hexadecenoyl-[acp] <=> a palmitoyl-[acp] + NADP(+)  (intracellular)

605. MNXR23954_i, EC 1.3.1.9
   H(+) + NADH(2-) + a trans hexadecenoyl-[acp] <=> a palmitoyl-[acp] + NAD(+)  (intracellular)

606. MNXR63788_i, EC 2.3.1.41
   H(+) + a palmitoyl-[acp] + malonyl-CoA <=> a 3-oxo-stearoyl-[acp] + CoA + CO(2)  (intracellular)
   Genes: MetaCyc_GJCM_6182_MONOMER or MetaCyc_GJCM_6291_MONOMER or MetaCyc_GJCM_1494_MONOMER or MetaCyc_GJCM_5659_MONOMER

607. RXN3O-1803
   a palmitoyl-[acp] + a malonyl-[acp] <=> a 3-oxo-stearoyl-[acp] + CO(2) + holo-[acyl-carrier protein]  (intracellular)

608. MNXR23932_i, EC 1.1.1.100
   H(+) + a 3-oxo-stearoyl-[acp] + NADPH <=> a (R)-3-hydroxystearoyl-[acp] + NADP(+)  (intracellular)

609. MNXR23933_i, EC 4.2.1.59
   a trans-octadec-2-enoyl-[acp] + H2O <=> a (R)-3-hydroxystearoyl-[acp]  (intracellular)

610. MNXR23880_i, EC 1.3.1.39
   H(+) + NADPH + a trans tetradec-2-enoyl-[acp] <=> NADP(+) + a myristoyl-[acp]  (intracellular)

611. MNXR23953_i, EC 1.3.1.9
   H(+) + NADH(2-) + a trans tetradec-2-enoyl-[acp] <=> a myristoyl-[acp] + NAD(+)  (intracellular)

612. MNXR37885_i, EC 2.3.1.41
   CO(2) + a 3-oxo-palmitoyl-[acp] + holo-[acyl-carrier protein] <=> a myristoyl-[acp] + a malonyl-[acp]  (intracellular)

613. MNXR63797_i, EC 2.3.1.41
   H(+) + a myristoyl-[acp] + malonyl-CoA <=> CoA + CO(2) + a 3-oxo-palmitoyl-[acp]  (intracellular)
   Genes: MetaCyc_GJCM_6182_MONOMER or MetaCyc_GJCM_6291_MONOMER or MetaCyc_GJCM_1494_MONOMER or MetaCyc_GJCM_5659_MONOMER

614. MNXR23882_i, EC 1.1.1.100
   H(+) + NADPH + a 3-oxo-palmitoyl-[acp] <=> an (R)-3-hydroxypalmitoyl-[acp] + NADP(+)  (intracellular)
   Genes: MetaCyc_GJCM_6919_MONOMER or MetaCyc_GJCM_684_MONOMER or MetaCyc_GJCM_1008_MONOMER or MetaCyc_GJCM_1388_MONOMER or MetaCyc_GJCM_3613_MONOMER or MetaCyc_GJCM_5131_MONOMER or MetaCyc_GJCM_5238_MONOMER

615. MNXR20008_i, EC 4.2.1.59
   H2O + a trans hexadecenoyl-[acp] <=> an (R)-3-hydroxypalmitoyl-[acp]  (intracellular)

616. MNXR21508_i, EC 1.3.1.10
   H(+) + an enoylglutaryl-[acp] methyl ester + NADPH <=> a glutaryl-[acp] methyl ester + NADP(+)  (intracellular)
   Genes: MetaCyc_GJCM_1007_MONOMER or MetaCyc_GJCM_5672_MONOMER

617. MNXR37413_i, EC 2.3.1.41
   a 3-oxo-pimelyl-[acp] methyl ester + CO(2) + holo-[acyl-carrier protein] <=> a glutaryl-[acp] methyl ester + a malonyl-[acp]  (intracellular)

618. MNXR64087_i, EC 2.3.1.179
   a cis,cis-delta17,29-C48:2-[acp] + a malonyl-[acp] <=> a cis,cis-delta19,31-3-oxo-C50:2-[acp] + CO(2) + holo-[acyl-carrier protein]  (intracellular)
   Genes: MetaCyc_GJCM_137_MONOMER or MetaCyc_GJCM_1493_MONOMER

619. MNXR64091_i, EC 1.1.1.100
   H(+) + a cis,cis-delta19,31-3-oxo-C50:2-[acp] + NADPH <=> a cis,cis-delta19,31-3-hydroxyC50:2-[acp] + NADP(+)  (intracellular)
   Genes: MetaCyc_GJCM_6919_MONOMER or MetaCyc_GJCM_684_MONOMER or MetaCyc_GJCM_1008_MONOMER or MetaCyc_GJCM_1388_MONOMER or MetaCyc_GJCM_3613_MONOMER or MetaCyc_GJCM_5131_MONOMER or MetaCyc_GJCM_5238_MONOMER

620. MNXR20967_i, EC 1.3.1.10
   H(+) + a trans-Δ3-cis-Δ7-tetradecenoyl-[acp] + NADPH <=> a cis-Δ7-tetradecenoyl-[acp] + NADP(+)  (intracellular)
   Genes: MetaCyc_GJCM_1007_MONOMER or MetaCyc_GJCM_5672_MONOMER

621. MNXR37316_i, EC 2.3.1.41
   a 3-oxo-cis-Δ9-hexadecenoyl-[acp] + CO(2) + holo-[acyl-carrier protein] <=> a cis-Δ7-tetradecenoyl-[acp] + a malonyl-[acp]  (intracellular)

622. MNXR64060_i, EC 2.3.1.179
   a cis,cis-delta13,25-C44:2-[acp] + a malonyl-[acp] <=> a cis,cis-delta15,27-3-oxo-C46:2-[acp] + CO(2) + holo-[acyl-carrier protein]  (intracellular)
   Genes: MetaCyc_GJCM_137_MONOMER or MetaCyc_GJCM_1493_MONOMER

623. MNXR64065_i, EC 1.1.1.100
   H(+) + a cis,cis-delta15,27-3-oxo-C46:2-[acp] + NADPH <=> a cis,cis-delta15,27-3-hydroxyC46:2-[acp] + NADP(+)  (intracellular)
   Genes: MetaCyc_GJCM_6919_MONOMER or MetaCyc_GJCM_684_MONOMER or MetaCyc_GJCM_1008_MONOMER or MetaCyc_GJCM_1388_MONOMER or MetaCyc_GJCM_3613_MONOMER or MetaCyc_GJCM_5131_MONOMER or MetaCyc_GJCM_5238_MONOMER

624. MNXR20971_i, EC 1.3.1.10
   H(+) + a trans-Δ3-cis-Δ9-hexadecenoyl-[acp] + NADPH <=> NADP(+) + a palmitoleoyl-[acp]  (intracellular)
   Genes: MetaCyc_GJCM_1007_MONOMER or MetaCyc_GJCM_5672_MONOMER

625. MNXR24132_i, EC 1.3.1.10
   H(+) + a trans-Δ3-cis-Δ5-dodecenoyl-[acp] + NADPH <=> a cis-Δ5-dodecenoyl-[acp] + NADP(+)  (intracellular)
   Genes: MetaCyc_GJCM_1007_MONOMER or MetaCyc_GJCM_5672_MONOMER

626. MNXR37315_i, EC 2.3.1.41
   a 3-oxo-cis-Δ7-tetradecenoyl-[acp] + CO(2) + holo-[acyl-carrier protein] <=> a cis-Δ5-dodecenoyl-[acp] + a malonyl-[acp]  (intracellular)
   Genes: MetaCyc_GJCM_6182_MONOMER or MetaCyc_GJCM_6291_MONOMER or MetaCyc_GJCM_1494_MONOMER or MetaCyc_GJCM_5659_MONOMER

627. MNXR64046_i, EC 2.3.1.179
   a cis,cis-delta11,23-C42:2-[acp] + a malonyl-[acp] <=> a cis,cis-delta13,25-3-oxo-C44:2-[acp] + CO(2) + holo-[acyl-carrier protein]  (intracellular)
   Genes: MetaCyc_GJCM_137_MONOMER or MetaCyc_GJCM_1493_MONOMER

628. MNXR64031_i, EC 1.1.1.100
   H(+) + a cis,cis-delta13,25-3-oxo-C44:2-[acp] + NADPH <=> a cis,cis-delta13,25-3-hydroxyC44:2-[acp] + NADP(+)  (intracellular)
   Genes: MetaCyc_GJCM_6919_MONOMER or MetaCyc_GJCM_684_MONOMER or MetaCyc_GJCM_1008_MONOMER or MetaCyc_GJCM_1388_MONOMER or MetaCyc_GJCM_3613_MONOMER or MetaCyc_GJCM_5131_MONOMER or MetaCyc_GJCM_5238_MONOMER